iGC535_HighHCO3 (cristalzucsd/Nitrosomonaseuropaea): Biomass and maintenance functions
Organism: an organism or community that the file does not name
3 reactions and 16 genes.
The model file names no subsystems; reactions are grouped by the subsystem or pathway that their identifiers have in BiGG, VMH, KEGG or MetaCyc, so a group may be only a fragment of its pathway.

1. Clostridium ljungdahlii biomass objective function (iAF1xxx) - WT - with 46.666 GAM estimate (BIOMASS_Cl_DSM_WT_46p666M1)
   0.000202349 10-Formyltetrahydrofolate [cytosol] + 0.000202349 5-Methyltetrahydrofolate [cytosol] + 0.000253163 Acetyl-CoA [cytosol] + 0.000202349 Adenosylcobalamin [cytosol] + 0.381044 L-Alanine [cytosol] + 0.000202349 S-Adenosyl-L-methionine [cytosol] + 0.264721 L-Arginine [cytosol] + 0.148704 L-Asparagine [cytosol] + 0.218987 L-Aspartate [cytosol] + 46.7141 ATP [cytosol] + 1.81479e-06 Biotin [cytosol] + 0.00462589 Calcium [cytosol] + 0.000202349 Chorismate [cytosol] + 0.00462589 Chloride [cytosol] + 0.00242183 Cardiolipin (tetratetradecanoyl, n-C14:0) [cytosol] + 0.00731087 Cardiolipin (tetrahexadecanoyl, n-C16:0) [cytosol] + 0.0107054 Cardiolipin (tetrahexadec-9-enoyl, n-C16:1) [cytosol] + 0.000427382 Cardiolipin (tetraoctadec-11-enoyl, n-C18:1) [cytosol] + 0.000151535 Coenzyme A [cytosol] + 2.26848e-05 Co2+ [cytosol] + 0.0367349 CTP [cytosol] + 0.000629731 Copper [cytosol] + 0.0419466 L-Cysteine [cytosol] + 0.026466 DATP [cytosol] + 0.0118905 DCTP [cytosol] + 0.0118905 DGTP [cytosol] + 0.026466 DTTP [cytosol] + 0.000202349 Flavin adenine dinucleotide oxidized [cytosol] + 0.012542 Fe2+ [cytosol] + 0.177327 L-Glutamine [cytosol] + 0.246431 L-Glutamate [cytosol] + 0.29781 Glycine [cytosol] + 0.0591848 GTP [cytosol] + 42.656 H2O [cytosol] + 0.103064 L-Histidine [cytosol] + 0.263968 L-Isoleucine [cytosol] + 0.173475 Potassium [cytosol] + 0.438552 L-Leucine [cytosol] + 0.16992 L-Lysine [cytosol] + 2.81292e-05 Malonyl CoA [cytosol] + 0.100594 L-Methionine [cytosol] + 0.00770922 Magnesium [cytosol] + 0.000202349 5,10-Methylenetetrahydrofolate [cytosol] + 0.000614306 Manganese [cytosol] + 6.35176e-06 Molybdate [cytosol] + 0.00585904 Two linked disacharide tetrapeptide murein units (uncrosslinked, middle of chain) [extracellular space] + 0.00593254 Two disacharide linked murein units, tetrapeptide corsslinked tetrapeptide (A2pm->D-ala) (middle of chain) [extracellular space] + 0.000732267 Three disacharide linked murein units (tetrapeptide crosslinked tetrapeptide (A2pm->D-ala) & tetrapeptide corsslinked tetrapeptide (A2pm->D-ala)) (middle of chain) [extracellular space] + 0.00162151 Nicotinamide adenine dinucleotide [cytosol] + 4.08327e-05 Nicotinamide adenine dinucleotide - reduced [cytosol] + 0.000101628 Nicotinamide adenine dinucleotide phosphate [cytosol] + 0.000303977 Nicotinamide adenine dinucleotide phosphate - reduced [cytosol] + 0.0115647 Ammonium [cytosol] + 0.0363366 Phosphatidylethanolamine (ditetradecanoyl, n-C14:0) [cytosol] + 0.109669 Phosphatidylethanolamine (dihexadecanoyl, n-C16:0) [cytosol] + 0.16059 Phosphatidylethanolamine (dihexadec-9enoyl, n-C16:1) [cytosol] + 0.00641527 Phosphatidylethanolamine (dioctadec-11-enoyl, n-C18:1) [cytosol] + 0.00872005 Phosphatidylglycerol (ditetradecanoyl, n-C14:0) [cytosol] + 0.026319 Phosphatidylglycerol (dihexadecanoyl, n-C16:0) [cytosol] + 0.0385406 Phosphatidylglycerol (dihexadec-9-enoyl, n-C16:1) [cytosol] + 0.00153894 Phosphatidylglycerol (dioctadec-11-enoyl, n-C18:1) [cytosol] + 0.161805 L-Phenylalanine [cytosol] + 0.190096 L-Proline [cytosol] + 0.000202349 Pyridoxal 5'-phosphate [cytosol] + 0.000202349 Riboflavin [cytosol] + 0.251259 L-Serine [cytosol] + 0.00385461 Sulfate [cytosol] + 0.0140038 Glycerol teichoic acid (n=25), unlinked, D-ala (specific CL) [cytosol] + 0.000202349 5,6,7,8-Tetrahydrofolate [cytosol] + 0.000202349 Thiamine diphosphate [cytosol] + 0.226998 L-Threonine [cytosol] + 0.0560822 L-Tryptophan [cytosol] + 0.117348 L-Tyrosine [cytosol] + 4.99067e-05 Undecaprenyl diphosphate [cytosol] + 0.0396513 UTP [cytosol] + 0.276297 L-Valine [cytosol] + 0.000302162 Zinc [cytosol] -> 46.666 ADP [cytosol] + 46.666 H+ [cytosol] + 46.6618 Phosphate [cytosol] + 0.286968 Diphosphate [cytosol]

2. ATP maintenance requirement (ATPM), EC 3.6.1.15, 3.6.1.3, 3.6.1.5
   ATP + H2O -> ADP + H+ + Phosphate  (cytosol)

3. Nucleoside-triphosphatase (ATP) (NTP1), EC 3.6.1.15, 3.6.1.3, 3.6.1.5
   ATP + H2O -> ADP + H+ + Phosphate  (cytosol)
   Genes: (ALW85_RS01010 and ALW85_RS01100 and ALW85_RS01105 and ALW85_RS07705 and ALW85_RS09640) or ALW85_RS05315 or ALW85_RS06320 or ALW85_RS03035 or (ALW85_RS01040 and ALW85_RS01045 and ALW85_RS01050 and ALW85_RS01055 and ALW85_RS01060 and ALW85_RS01065 and ALW85_RS01070 and ALW85_RS01075)

Genes: ALW85_RS01010, ALW85_RS01100, ALW85_RS01105, ALW85_RS07705, ALW85_RS09640, ALW85_RS05315, ALW85_RS06320, ALW85_RS03035, ALW85_RS01040, ALW85_RS01045, ALW85_RS01050, ALW85_RS01055, ALW85_RS01060, ALW85_RS01065, ALW85_RS01070, ALW85_RS01075